One subsystem of AGORA2 Escherichia coli 3006, a genome-scale metabolic model of Escherichia coli 3006, version 2.01: 29 reactions and 32 genes.

1. 4-amino-4-deoxychorismate synthase, EC 2.6.1.85
   chorismate + L-glutamine => 4-amino-4-deoxychorismate + L-glutamate  (cytosol)
   Genes: 1005565.3.2090_22.peg or 1005565.3.3839_21.peg

2. 4-aminobenzoate synthase, EC 4.1.3.38
   4-amino-4-deoxychorismate => 4-Aminobenzoate + H+ + Pyruvate  (cytosol)
   Genes: 1005565.3.1295.peg

3. dihydropteroate synthase, EC 2.5.1.15
   2-Amino-4-hydroxy-6-hydroxymethyl-7,8-dihydropteridine + 4-Aminobenzoate => Dihydropteroate + H2O  (cytosol)
   Genes: (WP_000764731.1 or EC3006_RS06465) or WP_000445249.1

4. dihydrofolate synthase, EC 6.3.2.12
   ATP + Dihydropteroate + L-glutamate => ADP + 7,8-Dihydrofolate + H+ + phosphate  (cytosol)
   Genes: 1005565.3.2701_11_19.peg

5. dihydrofolate reductase, EC 1.5.1.3
   7,8-Dihydrofolate + NADP+ <=> Folate + NADPH  (cytosol)
   Genes: EC3006_RS14585 or (WP_001487721.1 or EC3006_RS22620)

6. Dihydrofolate Reductase, EC 1.5.1.3
   7,8-Dihydrofolate + H+ + NADPH <=> NADP+ + 5,6,7,8-Tetrahydrofolate  (cytosol)
   Genes: 1005565.3.77_12.peg

7. 5-Formyltetrahydrofolate:L-glutamate N-formiminotransferase
   5-formyltetrahydrofolate(2-) + L-glutamate <=> H+ + N-Formyl-L-glutamate + 5,6,7,8-Tetrahydrofolate  (cytosol)
   Genes: WP_000004454.1 or EC3006_RS05985

8. TetrahydrofolateL-glutamate gamma-ligase (ADP-forming), EC 6.3.2.17
   ATP + L-glutamate + 5,6,7,8-Tetrahydrofolate => ADP + H+ + phosphate + Tetrahydrofolyl-[Glu](2)  (cytosol)
   Genes: 1005565.3.2701_11_19.peg

9. Glutamate formiminotransferase (EC 2.1.2.5) @ Glutamate formyltransferase
   5-Formiminotetrahydrofolate + L-glutamate <=> N-Formimidoyl-L-glutamate + H+ + 5,6,7,8-Tetrahydrofolate  (cytosol)
   Genes: EC3006_RS05985 or WP_000004454.1

10. Glycine Cleavage System, EC 2.1.2.10
   Glycine + NAD+ + 5,6,7,8-Tetrahydrofolate => CO2 + 5,10-Methylenetetrahydrofolate + NADH + Ammonium  (cytosol)
   Genes: EC3006_RS09545 or WP_001028614.1

11. methylenetetrahydrofolate reductase NADPH2, EC 1.5.1.20
   5-Methyltetrahydrofolate + NADP+ <=> 2 H+ + 5,10-Methylenetetrahydrofolate + NADPH  (cytosol)
   Genes: WP_000007523.1 or EC3006_RS02710

12. Methylenetetrahydrofolate Dehydrogenase (NADP), EC 1.5.1.5
   5,10-Methylenetetrahydrofolate + NADP+ <=> 5,10-Methenyltetrahydrofolate + NADPH  (cytosol)
   Genes: EC3006_RS20310 and EC3006_RS20310

13. aminomethyltransferase
   5-formyltetrahydrofolate(2-) + H+ <=> H2O + 5,10-Methenyltetrahydrofolate  (cytosol)
   Genes: EC3006_RS09545 or WP_001028614.1

14. Methenyltetrahydrofolate Cyclohydrolase, EC 3.5.4.9
   H2O + 5,10-Methenyltetrahydrofolate <=> 10-Formyltetrahydrofolate + H+  (cytosol)
   Genes: EC3006_RS20310 and EC3006_RS20310

15. Folylpolyglutamate Synthetase (10Fthf), EC 6.3.2.17
   10-Formyltetrahydrofolate + ATP + 4 L-glutamate => 10-formyltetrahydrofolate-[Glu](5) + ADP + 3 H2O + H+ + phosphate  (cytosol)
   Genes: EC3006_RS10775 and EC3006_RS10775

16. formyltetrahydrofolate deformylase, EC 3.5.1.10
   10-Formyltetrahydrofolate + H2O => Formate + H+ + 5,6,7,8-Tetrahydrofolate  (cytosol)
   Genes: WP_000555849.1 or EC3006_RS16200

17. rxn03005
   N2-Formyl-N1-(5-phospho-D-ribosyl)glycinamide + 2 H+ + 5,6,7,8-Tetrahydrofolate <=> N1-(5-Phospho-D-ribosyl)glycinamide + H2O + 5,10-Methenyltetrahydrofolate  (cytosol)
   Genes: EC3006_RS09545 or WP_001028614.1

18. dihydropteroate synthase, EC 2.5.1.15
   2-Amino-4-hydroxy-6-hydroxymethyl-7,8-dihydropteridine diphosphate + 4-Aminobenzoate => Dihydropteroate + Diphosphate  (cytosol)
   Genes: 1005565.3.3664.peg

19. alkaline phosphatase (Dihydroneopterin), EC 3.1.3.1
   7,8-dihydroneopterin 3-triphosphate(4-) + 3 H2O => Dihydroneopterin + 2 H+ + 3 phosphate  (cytosol)
   Genes: EC3006_RS20980 or WP_001487805.1

20. dihydroneopterin aldolase, EC 4.1.2.25
   Dihydroneopterin => 2-Amino-4-hydroxy-6-hydroxymethyl-7,8-dihydropteridine + glycolaldehyde  (cytosol)
   Genes: 1005565.3.3539_7.peg

21. 2-amino-4-hydroxy-6-hydroxymethyldihydropteridine diphosphokinase, EC 2.7.6.3
   2-Amino-4-hydroxy-6-hydroxymethyl-7,8-dihydropteridine + ATP => 2-Amino-4-hydroxy-6-hydroxymethyl-7,8-dihydropteridine diphosphate + AMP + H+  (cytosol)
   Genes: 1005565.3.177.peg

22. Meso-diaminopimelate D-dehydrogenase, EC 1.4.1.16
   meso-2,6-Diaminoheptanedioate + H2O + NADP+ <=> H+ + L-2-Amino-6-oxopimelate + NADPH + Ammonium  (cytosol)
   Genes: 1005565.3.3325.peg

23. Dihydroneopterin triphosphate pyrophosphatase, EC 3.6.1.-
   7,8-dihydroneopterin 3-triphosphate(4-) + H2O => Dihydroneopterin monophosphate + H+ + Diphosphate  (cytosol)

24. Dihydroneopterin monophosphate dephosphorylase, EC 3.6.1.-
   Dihydroneopterin monophosphate + H2O => Dihydroneopterin + phosphate  (cytosol)

25. 5-Formethyltetrahydrofolate Cyclo-Ligase, EC 6.3.3.2
   5-formyltetrahydrofolate(2-) + ATP => ADP + 5,10-Methenyltetrahydrofolate + phosphate  (cytosol)
   Genes: WP_000192748.1 or EC3006_RS07685

26. GTP 7, 8-8, 9-Dihydrolase, EC 3.5.4.16
   GTP + H2O => Formamidopyrimidine nucleoside triphosphate  (cytosol)
   Genes: EC3006_RS11545 or (WP_001065691.1 or EC3006_RS04000)

27. Formamidopyrimidine Nucleoside Triphosphate 7, 8-8, 9-Dihydrolase, EC 3.5.4.16
   Formamidopyrimidine nucleoside triphosphate + H2O => 2,5-Diaminopyrimidine nucleoside triphosphate + Formate + H+  (cytosol)
   Genes: EC3006_RS11545 or (WP_001065691.1 or EC3006_RS04000)

28. GTP 7, 8-8, 9-Dihydrolase, EC 3.5.4.16
   2,5-Diaminopyrimidine nucleoside triphosphate => 2,5-Diamino-6-(5-triphosphoryl-3,4-trihydroxy-2-oxopentyl)- amino-4-oxopyrimidine  (cytosol)
   Genes: EC3006_RS11545 or (EC3006_RS04000 or WP_001065691.1)

29. 2-Amino-4-Hydroxy-6- (Erythro-1, 2, 3-Trihydroxypropyl) Dihydropteridine Triphosphate 7, 8-8, 9-Dihydrolase, EC 3.5.4.16
   7,8-dihydroneopterin 3-triphosphate(4-) + H2O => 2,5-Diamino-6-(5-triphosphoryl-3,4-trihydroxy-2-oxopentyl)- amino-4-oxopyrimidine  (cytosol)
   Genes: EC3006_RS11545 or (WP_001065691.1 or EC3006_RS04000)

Genes: WP_000004454.1, EC3006_RS05985, 1005565.3.1295.peg, 1005565.3.2090_22.peg, 1005565.3.3839_21.peg, EC3006_RS20980, WP_001487805.1, 1005565.3.3325.peg, EC3006_RS14585, WP_001487721.1, EC3006_RS22620, 1005565.3.77_12.peg, 1005565.3.2701_11_19.peg, 1005565.3.3539_7.peg, WP_000764731.1, EC3006_RS06465, WP_000445249.1, 1005565.3.3664.peg, EC3006_RS09545, WP_001028614.1, EC3006_RS10775, WP_000192748.1, EC3006_RS07685, WP_000555849.1, EC3006_RS16200, 1005565.3.177.peg, WP_000007523.1, EC3006_RS02710, EC3006_RS20310, EC3006_RS11545, WP_001065691.1, EC3006_RS04000

Subsystem: Folate metabolism